Gut microbiome atlas model msp_0893: Reactions with no subsystem (part 2 of 2)
Organism: Faecalibacterium prausnitzii 2 (metagenomic species pangenome msp_0893)
395 reactions.

194. murein D,D-carboxypeptidase (murein5p5p) (periplasm) (rxn08892), EC 3.4.16.4
   H2O + two linked disacharide pentapeptide murein units (uncrosslinked, middle of chain) ⇌ D-Alanine + two linked disacharide pentapeptide and tetrapeptide murein units (uncrosslinked, middle of chain)  (cytosol)

195. murein D,D-carboxypeptidase (murein5p4p) (periplasm) (rxn08893), EC 3.4.16.4
   H2O + two linked disacharide pentapeptide and tetrapeptide murein units (uncrosslinked, middle of chain) ⇌ D-Alanine + two linked disacharide tetrapeptide murein units (uncrosslinked, middle of chain)  (cytosol)

196. murein D,D-carboxypeptidase (murein5p3p) (periplasm) (rxn08894), EC 3.4.16.4
   H2O + two linked disacharide pentapeptide and tripeptide murein units (uncrosslinked, middle of chain) ⇌ D-Alanine + two linked disacharide tetrapeptide and tripeptide murein units (uncrosslinked, middle of chain)  (cytosol)

197. murein L,D-carboxypeptidase (murein4p4p) (periplasm) (rxn08927), EC 3.4.17.13
   H2O + two linked disacharide tetrapeptide murein units (uncrosslinked, middle of chain) ⇌ D-Alanine + two linked disacharide tetrapeptide and tripeptide murein units (uncrosslinked, middle of chain)  (cytosol)

198. murein L,D-carboxypeptidase (murein4p3p) (periplasm) (rxn08929), EC 3.4.17.13
   H2O + two linked disacharide tetrapeptide and tripeptide murein units (uncrosslinked, middle of chain) ⇌ D-Alanine + two linked disacharide tripeptide murein units (uncrosslinked, middle of chain)  (cytosol)

199. murein D,D-endopeptidase (murein5px4p) (periplasm) (rxn08897)
   H2O + two disacharide linked murein units, pentapeptide crosslinked tetrapeptide (A2pm->D-ala) (middle of chain) ⇌ two linked disacharide pentapeptide and tetrapeptide murein units (uncrosslinked, middle of chain)  (cytosol)

200. 5'-ribonucleotide phosphohydrolase (rxn05050), EC 3.1.3.5
   H2O + 5'-Ribonucleotide → Phosphate + H+ + Ribonucleoside  (cytosol)

201. FACOAL140(ISO) (rxn05247), EC 6.2.1.3
   ATP + CoA + H+ + fa1 → PPi + AMP + fa1coa  (cytosol)

202. FACOAL150(anteiso) (rxn05248), EC 6.2.1.3
   ATP + CoA + H+ + fa4 → PPi + AMP + fa4coa  (cytosol)

203. FACOAL150(ISO) (rxn05249), EC 6.2.1.3
   ATP + CoA + H+ + fa3 → PPi + AMP + fa3coa  (cytosol)

204. FACOAL160(ISO) (rxn05250), EC 6.2.1.3
   ATP + CoA + H+ + fa6 → PPi + AMP + fa6coa  (cytosol)

205. FACOAL170(anteiso) (rxn05251), EC 6.2.1.3
   ATP + CoA + H+ + fa12 → PPi + AMP + fa12coa  (cytosol)

206. FACOAL170(ISO) (rxn05252), EC 6.2.1.3
   ATP + CoA + H+ + fa11 → PPi + AMP + fa11coa  (cytosol)

207. cysteine synthase (Thiosulfate) (rxn05733), EC 4.2.99.8, 2.5.1.47, 2.5.1.49
   H2S2O3 + O-Acetyl-L-serine + trdrd → Acetate + Sulfite + L-Cysteine + trdox  (cytosol)

208. thiazole phosphate synthesis (xylulose 5-phosphate), yeast-specific (rxn09631)
   Glycine + H+ + L-Cysteine + D-Xylulose5-phosphate + O-Acetyl-L-homoserine → 3 H2O + CO2 + NH3 + Pyruvate + Acetate + GABA + 4-Methyl-5--2-phosphoethyl-thiazole  (cytosol)

209. 3-Acylpyruvate acylhydrolase (rxn05856), EC 3.7.1.5
   H2O + 3-Acylpyruvate → Pyruvate + Carboxylic acid + H+  (cytosol)

210. Secondary_alcohol:NAD+ oxidoreductase (rxn05872), EC 1.1.1.1
   NADH + H+ + Ketone → NAD + Secondary alcohol  (cytosol)

211. Orthophosphoric-monoester phosphohydrolase (alkaline optimum) (rxn05874), EC 3.1.3.1, 3.1.3.2
   H2O + Phosphate monoester → Phosphate + Alcohol + H+  (cytosol)

212. L-Histidinal:NAD+ oxidoreductase (rxn05934), EC 1.1.1.23
   2 NADH + H+ + L-Histidine → H2O + 2 NAD + L-Histidinal  (cytosol)

213. 2-Lysophosphatidylcholine acylhydrolase (rxn05962), EC 3.1.1.5
   2 H2O + Lecithin → 2 Carboxylic acid + 2 H+ + Glycerophosphocholine  (cytosol)

214. (S)-2-Hydroxy-acid:oxygen 2-oxidoreductase (rxn05979), EC 1.1.3.15
   O2 + (S)-2-Hydroxyacid → H2O2 + 2-Oxo acid  (cytosol)

215. rxn05778, EC 1.4.1.1, 1.4.1.2, 1.4.1.3, 1.4.1.4, 1.4.1.5, 1.4.1.7, 1.4.1.8, 1.4.1.9, 1.4.1.10, 1.4.1.12, 1.4.1.15, 1.4.1.19, 1.4.1.20
   NADH + NH3 + 2-Oxo acid → H2O + NAD + alpha-Amino acid  (cytosol)

216. rxn05779, EC 1.4.1.1, 1.4.1.2, 1.4.1.3, 1.4.1.4, 1.4.1.5, 1.4.1.7, 1.4.1.8, 1.4.1.9, 1.4.1.10, 1.4.1.12, 1.4.1.15, 1.4.1.19, 1.4.1.20
   NADPH + NH3 + 2-Oxo acid → H2O + NADP + alpha-Amino acid  (cytosol)

217. triacylglycerol acylhydrolase (rxn05990), EC 3.1.1.3, 3.1.1.34, 3.1.1.79
   H2O + Triglyceride → Carboxylic acid + H+ + 1,2-Diacyl-sn-glycerol  (cytosol)

218. 1,2-Diacyl-sn-glycerol acylhydrolase (rxn06218), EC 3.1.1.3
   H2O + 1,2-Diacyl-sn-glycerol → Carboxylic acid + H+ + 2-Glyceride  (cytosol)

219. acyl-[acyl-carrier-protein]:NAD+ oxidoreductase (rxn05994), EC 1.3.1.9
   NADH + H+ + trans-2,3-Dehydroacyl-[acyl-carrier protein] → NAD + Acyl-[acyl-carrier protein]  (cytosol)

220. NADH:ubiquinone oxidoreductase (rxn06108), EC 1.6.5.3
   NADH + H+ + Q → NAD + QH2  (cytosol)

221. Protein glutamine amidohydrolase (rxn06194), EC 3.5.1.44
   H2O + Protein glutamine → NH3 + Protein glutamate  (cytosol)

222. rxn06285, EC 2.1.1.72
   S-Adenosyl-L-methionine + DNA adenine → S-Adenosyl-homocysteine + H+ + DNA 6-methylaminopurine  (cytosol)

223. tRNA-uridine uracilmutase (rxn06298), EC 5.4.99.12
   tRNA uridine → tRNA pseudouridine  (cytosol)

224. alpha-L-fucoside fucohydrolase (rxn06328), EC 3.2.1.51
   H2O + alpha-L-Fucoside → Alcohol + L-Fucose  (cytosol)

225. (3R)-3-Hydroxyacyl-CoA hydro-lyase (rxn06347), EC 4.2.1.17
   (R)-3-Hydroxyacyl-CoA ⇌ H2O + cis-2,3-Dehydroacyl-CoA  (cytosol)

226. 5,10-Methylenetetrahydrofolate:tRNA-UpsiC (rxn06459), EC 2.1.1.74
   5-10-Methylenetetrahydrofolate + FADH2 + tRNA UpsiC → FAD + Tetrahydrofolate + tRNA TpsiC  (cytosol)

227. tRNA-guanine:queuine tRNA-ribosyltransferase (rxn06485), EC 2.4.2.29
   Base Q + tRNA guanine → H+ + Guanine + tRNA queuine  (cytosol)

228. (S)-2-haloacid halidohydrolase (rxn06500), EC 3.8.1.2, 3.8.1.10
   H2O + (S)-2-Haloacid ⇌ 2 H+ + Halide + (R)-2-Hydroxyacid  (cytosol)

229. S-(2-Hydroxyacyl)glutathione hydrolase (rxn06584), EC 3.1.2.6
   H2O + S-(2-Hydroxyacyl)glutathione → GSH + 2-Hydroxy carboxylate  (cytosol)

230. arsenate reductase (rxn08171), EC 1.20.4.1
   2 GSH + 2 H+ + Arsenate ⇌ H2O + Oxidized glutathione + Arsenite  (cytosol)

231. Aminoacyl-tRNA aminoacylhydrolase (rxn06624), EC 3.1.1.29
   H2O + N-Substituted aminoacyl-tRNA → H+ + tRNA + N-Substituted amino acid  (cytosol)

232. 2'-Deoxyribonucleoside triphosphate:oxydized-thioredoxin (rxn06648), EC 1.17.4.2
   Ribonucleoside triphosphate + trdrd → H2O + 2'-Deoxyribonucleoside triphosphate + trdox  (cytosol)

233. Digalactosyl-diacylglycerol galactohydrolase (rxn06701), EC 3.2.1.22
   H2O + DGDG → Galactose + MGDG  (cytosol)

234. Biotin:apo-[acetyl-CoA:carbondioxide ligase (ADP-forming)] ligase (rxn06726), EC 6.3.4.15
   ATP + H+ + BIOT + Apo-[acetyl-CoA carboxylase] → PPi + AMP + Holo-[acetyl-CoA carboxylase]  (cytosol)

235. D-Galactosyl-N-acetyl-D-galactosaminyl-(N-acetylneuraminyl)-D- (rxn06751), EC 3.2.1.23
   H2O + GM1 → Galactose + GM2  (cytosol)

236. Formate acetyltransferase-glycine (rxn06768), EC 1.97.1.4
   S-Adenosyl-L-methionine + Dihydroflavodoxin + [Formate C-acetyltransferase]-glycine ⇌ L-Methionine + 5'-Deoxyadenosine + Flavodoxin semiquinone + [Formate C-acetyltransferase]-glycin-2-yl radical  (cytosol)

237. Cyanoglycoside glucohydrolase (rxn06823), EC 3.2.1.21
   H2O + Cyanoglycoside → D-Glucose + Cyanohydrin  (cytosol)

238. rxn06889, EC 1.1.1.1
   cis-3-Chloro-2-propene-1-ol → 2 H+ + cis-3-Chloroallyl aldehyde  (cytosol)

239. Formyl-L-methionyl peptide amidohydrolase (rxn06947), EC 3.5.1.88
   H2O + Formyl-L-methionyl peptide ⇌ Formate + H+ + Methionyl peptide  (cytosol)

240. rxn07056, EC 3.5.1.1, 3.5.1.2, 3.5.1.3, 3.5.1.4, 3.5.1.5, 3.5.1.6, 3.5.1.12, 3.5.1.19, 3.5.1.20, 3.5.1.29, 3.5.1.30, 3.5.1.35, 3.5.1.38, 3.5.1.42, 3.5.1.43, 3.5.1.44
   H2O + Amide → NH3 + Carboxylic acid  (cytosol)

241. FAD AMP-lyase (cyclic-FMN-forming) (rxn07452), EC 4.6.1.15
   AMP + Riboflavin cyclic-4',5'-phosphate → FAD  (cytosol)

242. protein N6-(octanoyl)lysine:sulfur sulfurtransferase (rxn07581), EC 2.8.1.8
   2 S-Adenosyl-L-methionine + 2 H2S + Protein N6-(octanoyl)lysine → 2 L-Methionine + 2 5'-Deoxyadenosine + Protein N6-(lipoyl)lysine  (cytosol)

243. rxn07846, EC 4.6.1.-
   2 GTP ⇌ 2 PPi + cdiGMP  (cytosol)

244. 3-oxoacyl-[acyl-carrier-protein] reductase (n-C12:1) (rxn07987), EC 1.1.1.100
   NADPH + H+ + 3-oxo-cis-dodec-5-enoyl-[acyl-carrier protein] → NADP + (R)-3-hydroxy-cis-dodec-5-enoyl-[acyl-carrier protein]  (cytosol)

245. 3-oxoacyl-[acyl-carrier-protein] reductase (n-C14:1) (rxn07989), EC 1.1.1.100
   NADPH + H+ + 3-oxo-cis-myristol-7-eoyl-[acyl-carrier protein] → NADP + (R)-3-hydroxy-cis-myristol-7-eoyl-[acyl-carrier protein]  (cytosol)

246. 3-oxoacyl-[acyl-carrier-protein] reductase (n-C16:1) (rxn07991), EC 1.1.1.100
   NADPH + H+ + 3-oxo-cis-palm-9-eoyl-[acyl-carrier protein] → NADP + (R)-3-hydroxy-cis-palm-9-eoyl-[acyl-carrier protein]  (cytosol)

247. 3-oxoacyl-[acyl-carrier-protein] reductase (n-C18:0) (rxn07992), EC 1.1.1.100
   NADPH + H+ + 3-Oxooctadecanoyl-[acyl-carrier protein] → NADP + R-3-Hydroxyoctadecanoyl-acyl-carrierprotein-  (cytosol)

248. 3-oxoacyl-[acyl-carrier-protein] reductase (n-C18:1) (rxn07993), EC 1.1.1.100
   NADPH + H+ + 3-oxo-cis-vacc-11-enoyl-[acyl-carrier protein] → NADP + (R)-3-hydroxy-cis-vacc-11-enoyl-[acyl-carrier protein]  (cytosol)

249. 3-oxoacyl-[acyl-carrier-protein] reductase (n-C4:0) (rxn07994), EC 1.1.1.100
   NADPH + H+ + Acetoacetyl-ACP → NADP + (R)-3-Hydroxyacyl-[acyl-carrier protein]  (cytosol)

250. Arbutin 6-phosphate glucohydrolase (rxn08025), EC 3.2.1.86
   H2O + Arbutin-6P → D-glucose-6-phosphate + Quinol  (cytosol)

251. 4-amino-2-methyl-5-phosphomethylpyrimidine synthetase (rxn08131)
   H2O + NAD + AIR → NADH + 2 Formate + 4 H+ + 4-Amino-5-phosphomethyl-2-methylpyrimidine  (cytosol)

252. diacylglycerol kinase (n-C12:0) (rxn08294), EC 2.7.1.107
   ATP + 1,2-Diacyl-sn-glycerol didodecanoyl → ADP + 1,2-didodecanoyl-sn-glycerol 3-phosphate  (cytosol)

253. diacylglycerol kinase (n-C14:0) (rxn08295), EC 2.7.1.107
   ATP + 1,2-Diacyl-sn-glycerol ditetradecanoyl → ADP + 1,2-ditetradecanoyl-sn-glycerol 3-phosphate  (cytosol)

254. diacylglycerol kinase (n-C14:1) (rxn08296), EC 2.7.1.107
   ATP + 1,2-Diacyl-sn-glycerol ditetradec-7-enoyl → ADP + 1,2-ditetradec-7-enoyl-sn-glycerol 3-phosphate  (cytosol)

255. diacylglycerol kinase (n-C16:0) (rxn08297), EC 2.7.1.107
   ATP + 1,2-Diacyl-sn-glycerol dihexadecanoyl → ADP + 1,2-dihexadecanoyl-sn-glycerol 3-phosphate  (cytosol)

256. diacylglycerol kinase (n-C16:1) (rxn08298), EC 2.7.1.107
   ATP + 1,2-Diacyl-sn-glycerol dihexadec-9-enoyl → ADP + 1,2-dihexadec-9-enoyl-sn-glycerol 3-phosphate  (cytosol)

257. diacylglycerol kinase (n-C18:0) (rxn08299), EC 2.7.1.107
   ATP + 1,2-Diacyl-sn-glycerol dioctadecanoyl → ADP + 1,2-dioctadecanoyl-sn-glycerol 3-phosphate  (cytosol)

258. diacylglycerol kinase (n-C18:1) (rxn08300), EC 2.7.1.107
   ATP + 1,2-Diacyl-sn-glycerol dioctadec-11-enoyl → ADP + 1,2-dioctadec-11-enoyl-sn-glycerol 3-phosphate  (cytosol)

259. enoyl-[acyl-carrier-protein] reductase (NADH) (n-C12:1) (rxn08386), EC 1.3.1.9
   NADH + H+ + trans-3-cis-5-dodecenoyl-[acyl-carrier protein] → NAD + cis-dodec-5-enoyl-[acyl-carrier protein]  (cytosol)

260. enoyl-[acyl-carrier-protein] reductase (NADH) (n-C14:1) (rxn08390), EC 1.3.1.9
   NADH + H+ + trans-3-cis-7-myristoleoyl-[acyl-carrier protein] → NAD + Tetradecenoyl-ACP  (cytosol)

261. enoyl-[acyl-carrier-protein] reductase (NADH) (n-C16:1) (rxn08394), EC 1.3.1.9
   NADH + H+ + trans-3-cis-9-palmitoleoyl-[acyl-carrier protein] → NAD + Hexadecenoyl-ACP  (cytosol)

262. enoyl-[acyl-carrier-protein] reductase (NADH) (n-C18:0) (rxn08396), EC 1.3.1.9
   NADH + H+ + trans-octadec-2-enoyl-[acyl-carrier protein] → NAD + Octadecanoyl-ACP  (cytosol)

263. enoyl-[acyl-carrier-protein] reductase (NADH) (n-C18:1) (rxn08398), EC 1.3.1.9
   NADH + H+ + trans-3-cis-11-vacceoyl-[acyl-carrier protein] → NAD + Octadecenoyl-ACP  (cytosol)

264. 3-hydroxyacyl-CoA dehydratase (3-hydroxyoctadecanoyl-CoA) (rxn08413), EC 4.2.1.17
   H2O + (2E)-Octadecenoyl-CoA → (S)-3-Hydroxyoctadecanoyl-CoA  (cytosol)

265. fatty-acid-CoA ligase (decanoate transport via vectoral Co-A coupling) (rxn08448), EC 6.2.1.3
   ATP + CoA + H+ + Decanoate → PPi + AMP + Decanoyl-CoA  (cytosol)

266. fatty-acid-CoA ligase (hexanoate transport via vectoral Co-A coupling) (rxn08456), EC 6.2.1.3
   ATP + CoA + H+ + Hexanoate → PPi + AMP + Hexanoyl-CoA  (cytosol)

267. fatty-acid-CoA ligase (octanoate transport via vectoral Co-A coupling) (rxn08457), EC 6.2.1.3
   ATP + CoA + H+ + octanoate → PPi + AMP + Octanoyl-CoA  (cytosol)

268. Glycerophosphodiester phosphodiesterase (Glycerophosphoserine) (rxn08668), EC 3.1.4.46
   H2O + Glycerophosphoserine → L-Serine + Glycerol-3-phosphate  (cytosol)

269. Lysophospholipase L1 (2-acylglycerophosphoethanolamine, n-C12:0) (periplasm) (rxn08803), EC 3.1.1.5
   H2O + 1-Acyl-sn-glycero-3-phosphoethanolamine dodecanoyl → H+ + Glycerophosphoethanolamine + ddca  (cytosol)

270. Lysophospholipase L1 (2-acylglycerophosphoethanolamine, n-C14:0) (periplasm) (rxn08804), EC 3.1.1.5
   H2O + 1-Acyl-sn-glycero-3-phosphoethanolamine tetradecanoyl → H+ + Glycerophosphoethanolamine + Myristic acid  (cytosol)

271. Lysophospholipase L1 (2-acylglycerophosphoethanolamine, n-C14:1) (periplasm) (rxn08805), EC 3.1.1.5
   H2O + 1-Acyl-sn-glycero-3-phosphoethanolamine tetradec-7-enoyl → H+ + Glycerophosphoethanolamine + tetradecenoate  (cytosol)

272. Lysophospholipase L1 (2-acylglycerophosphoethanolamine, n-C16:0) (periplasm) (rxn08806), EC 3.1.1.5
   H2O + 1-Acyl-sn-glycero-3-phosphoethanolamine hexadecanoyl → H+ + Palmitate + Glycerophosphoethanolamine  (cytosol)

273. Lysophospholipase L1 (2-acylglycerophosphoethanolamine, n-C16:1) (periplasm) (rxn08807), EC 3.1.1.5
   H2O + 1-Acyl-sn-glycero-3-phosphoethanolamine hexadec-9-enoyl → H+ + Glycerophosphoethanolamine + hexadecenoate  (cytosol)

274. Lysophospholipase L1 (2-acylglycerophosphoethanolamine, n-C18:0) (periplasm) (rxn08808), EC 3.1.1.5
   H2O + H+ + L-2-Lysophosphatidylethanolamine → Glycerophosphoethanolamine + ocdca  (cytosol)

275. Lysophospholipase L1 (2-acylglycerophosphoethanolamine, n-C18:1) (periplasm) (rxn08809), EC 3.1.1.5
   H2O + L-2-Lysophosphatidylethanolamine → H+ + Glycerophosphoethanolamine + octadecenoate  (cytosol)

276. Lysophospholipase L1 (2-acylglycerophosphoglycerol, n-C12:0) (periplasm) (rxn08810), EC 3.1.1.5
   H2O + 1-Acyl-sn-glycero-3-phosphoglycerol dodecanoyl → H+ + ddca + Glycerophosphoglycerol  (cytosol)

277. Glycerophosphodiester phosphodiesterase (Glycerophosphoglycerol) (rxn08669), EC 3.1.4.46
   H2O + Glycerophosphoglycerol → Glycerol-3-phosphate + Glycerol  (cytosol)

278. Lysophospholipase L1 (2-acylglycerophosphoglycerol, n-C14:0) (periplasm) (rxn08811), EC 3.1.1.5
   H2O + 1-Acyl-sn-glycero-3-phosphoglycerol tetradecanoyl → H+ + Glycerophosphoglycerol + Myristic acid  (cytosol)

279. Lysophospholipase L1 (2-acylglycerophosphoglycerol, n-C14:1) (periplasm) (rxn08812), EC 3.1.1.5
   H2O + 1-Acyl-sn-glycero-3-phosphoglycerol tetradec-7-enoyl → H+ + Glycerophosphoglycerol + tetradecenoate  (cytosol)

280. Lysophospholipase L1 (2-acylglycerophosphoglycerol, n-C16:0) (periplasm) (rxn08813), EC 3.1.1.5
   H2O + 1-Acyl-sn-glycero-3-phosphoglycerol hexadecanoyl → H+ + Palmitate + Glycerophosphoglycerol  (cytosol)

281. Lysophospholipase L1 (2-acylglycerophosphoglycerol, n-C16:1) (periplasm) (rxn08814), EC 3.1.1.5
   H2O + 1-Acyl-sn-glycero-3-phosphoglycerol hexadec-9-enoyl → H+ + Glycerophosphoglycerol + hexadecenoate  (cytosol)

282. Lysophospholipase L1 (2-acylglycerophosphoglycerol, n-C18:0) (periplasm) (rxn08815), EC 3.1.1.5
   H2O + 1-Acyl-sn-glycero-3-phosphoglycerol octadecanoyl → H+ + ocdca + Glycerophosphoglycerol  (cytosol)

283. Lysophospholipase L1 (2-acylglycerophosphoglycerol, n-C18:1) (periplasm) (rxn08816), EC 3.1.1.5
   H2O + 1-Acyl-sn-glycero-3-phosphoglycerol octadec-11-enoyl → H+ + Glycerophosphoglycerol + octadecenoate  (cytosol)

284. Lysophospholipase L2 (2-acylglycerophosphotidate, n-C12:0) (rxn08817), EC 3.1.1.5
   H2O + 2-dodecanoyl-sn-glycerol 3-phosphate → H+ + Glycerol-3-phosphate + ddca  (cytosol)

285. Lysophospholipase L2 (2-acylglycerophosphotidate, n-C14:0) (rxn08818), EC 3.1.1.5
   H2O + 2-tetradecanoyl-sn-glycerol 3-phosphate → H+ + Glycerol-3-phosphate + Myristic acid  (cytosol)

286. Lysophospholipase L2 (2-acylglycerophosphotidate, n-C14:1) (rxn08819), EC 3.1.1.5
   H2O + 2-tetradec-7-enoyl-sn-glycerol 3-phosphate → H+ + Glycerol-3-phosphate + tetradecenoate  (cytosol)

287. Lysophospholipase L2 (2-acylglycerophosphotidate, n-C16:0) (rxn08820), EC 3.1.1.5
   H2O + 2-hexadecanoyl-sn-glycerol 3-phosphate → H+ + Glycerol-3-phosphate + Palmitate  (cytosol)

288. Lysophospholipase L2 (2-acylglycerophosphotidate, n-C16:1) (rxn08821), EC 3.1.1.5
   H2O + 2-hexadec-9-enoyl-sn-glycerol 3-phosphate → H+ + Glycerol-3-phosphate + hexadecenoate  (cytosol)

289. Lysophospholipase L2 (2-acylglycerophosphotidate, n-C18:0) (rxn08822), EC 3.1.1.5
   H2O + 2-octadecanoyl-sn-glycerol 3-phosphate → H+ + Glycerol-3-phosphate + ocdca  (cytosol)

290. Lysophospholipase L2 (2-acylglycerophosphotidate, n-C18:1) (rxn08823), EC 3.1.1.5
   H2O + 2-octadec-11-enoyl-sn-glycerol 3-phosphate → H+ + Glycerol-3-phosphate + octadecenoate  (cytosol)

291. Lysophospholipase L2 (2-acylglycerophosphoethanolamine, n-C12:0) (rxn08838), EC 3.1.1.5
   H2O + 2-Acyl-sn-glycero-3-phosphoethanolamine dodecanoyl → H+ + Glycerophosphoethanolamine + ddca  (cytosol)

292. Lysophospholipase L2 (2-acylglycerophosphoethanolamine, n-C14:0) (rxn08839), EC 3.1.1.5
   H2O + 2-Acyl-sn-glycero-3-phosphoethanolamine tetradecanoyl → H+ + Glycerophosphoethanolamine + Myristic acid  (cytosol)

293. Lysophospholipase L2 (2-acylglycerophosphoethanolamine, n-C14:1) (rxn08840), EC 3.1.1.5
   H2O + 2-Acyl-sn-glycero-3-phosphoethanolamine tetradec-7-enoyl → H+ + Glycerophosphoethanolamine + tetradecenoate  (cytosol)

294. Lysophospholipase L2 (2-acylglycerophosphoethanolamine, n-C16:0) (rxn08841), EC 3.1.1.5
   H2O + 2-Acyl-sn-glycero-3-phosphoethanolamine (n-C16:0) → H+ + Palmitate + Glycerophosphoethanolamine  (cytosol)

295. Lysophospholipase L2 (2-acylglycerophosphoethanolamine, n-C16:1) (rxn08842), EC 3.1.1.5
   H2O + 2-Acyl-sn-glycero-3-phosphoethanolamine hexadec-9-enoyl → H+ + Glycerophosphoethanolamine + hexadecenoate  (cytosol)

296. Lysophospholipase L2 (2-acylglycerophosphoethanolamine, n-C18:0) (rxn08843), EC 3.1.1.5
   H2O + 2-Acyl-sn-glycero-3-phosphoethanolamine (n-C18:0) → H+ + Glycerophosphoethanolamine + ocdca  (cytosol)

297. Lysophospholipase L2 (2-acylglycerophosphoethanolamine, n-C18:1) (rxn08844), EC 3.1.1.5
   H2O + 2-Acyl-sn-glycero-3-phosphoethanolamine octadec-11-enoyl → H+ + Glycerophosphoethanolamine + octadecenoate  (cytosol)

298. Lysophospholipase L2 (2-acylglycerophosphoglycerol, n-C12:0) (rxn08845), EC 3.1.1.5
   H2O + 2-Acyl-sn-glycero-3-phosphoglycerol dodecanoyl → H+ + ddca + Glycerophosphoglycerol  (cytosol)

299. Lysophospholipase L2 (2-acylglycerophosphoglycerol, n-C14:0) (rxn08846), EC 3.1.1.5
   H2O + 2-Acyl-sn-glycero-3-phosphoglycerol tetradecanoyl → H+ + Glycerophosphoglycerol + Myristic acid  (cytosol)

300. Lysophospholipase L2 (2-acylglycerophosphoglycerol, n-C14:1) (rxn08847), EC 3.1.1.5
   H2O + 2-Acyl-sn-glycero-3-phosphoglycerol tetradec-7-enoyl → H+ + Glycerophosphoglycerol + tetradecenoate  (cytosol)

301. Lysophospholipase L2 (2-acylglycerophosphoglycerol, n-C16:0) (rxn08848), EC 3.1.1.5
   H2O + 2-Acyl-sn-glycero-3-phosphoglycerol hexadecanoyl → H+ + Palmitate + Glycerophosphoglycerol  (cytosol)

302. Lysophospholipase L2 (2-acylglycerophosphoglycerol, n-C16:1) (rxn08849), EC 3.1.1.5
   H2O + 2-Acyl-sn-glycero-3-phosphoglycerol hexadec-9-enoyl → H+ + Glycerophosphoglycerol + hexadecenoate  (cytosol)

303. Lysophospholipase L2 (2-acylglycerophosphoglycerol, n-C18:0) (rxn08850), EC 3.1.1.5
   H2O + 2-Acyl-sn-glycero-3-phosphoglycerol octadecanoyl → H+ + ocdca + Glycerophosphoglycerol  (cytosol)

304. Lysophospholipase L2 (2-acylglycerophosphoglycerol, n-C18:1) (rxn08851), EC 3.1.1.5
   H2O + 2-Acyl-sn-glycero-3-phosphoglycerol octadec-11-enoyl → H+ + Glycerophosphoglycerol + octadecenoate  (cytosol)

305. Lysyl-tRNA synthetase (rxn08857), EC 6.1.1.6
   ATP + L-Lysine + H+ + tRNA(Lys) → PPi + AMP + L-Lysine-tRNA (Lys)  (cytosol)

306. murein L,D-carboxypeptidase (murein5px4p) (periplasm) (rxn08926), EC 3.4.17.13
   H2O + two disacharide linked murein units, pentapeptide crosslinked tetrapeptide (A2pm->D-ala) (middle of chain) ⇌ Ala-Ala + two disacharide linked murein units, tripeptide crosslinked tetrapeptide (A2pm->D-ala) (middle of chain)  (cytosol)

307. murein L,D-carboxypeptidase (murein5p5p) (periplasm) (rxn08928), EC 3.4.17.13
   H2O + two linked disacharide pentapeptide murein units (uncrosslinked, middle of chain) ⇌ Ala-Ala + two linked disacharide pentapeptide and tripeptide murein units (uncrosslinked, middle of chain)  (cytosol)

308. murein L,D-carboxypeptidase (murein5px3p) (periplasm) (rxn08930), EC 3.4.17.13
   H2O + two disacharide linked murein units, pentapeptide corsslinked tripeptide (A2pm->A2pm) (middle of chain) ⇌ Ala-Ala + two disacharide linked murein units, tripeptide crosslinked tripeptide (A2pm->A2pm) (middle of chain)  (cytosol)

309. 5'-nucleotidase (dIMP) (rxn09010), EC 3.1.3.5
   H2O + dIMP → Phosphate + H+ + Deoxyinosine  (cytosol)

310. Nucleoside triphosphate tripolyhydrolase (rxn09016), EC 3.1.5.1
   H2O + GTP → H+ + Guanosine + Triphosphate  (cytosol)

311. polyphosphate kinase (rxn09176), EC 2.7.4.1
   ATP + Phosphate + H+ ⇌ ADP + PPi  (cytosol)

312. Phosphatidylserine decarboxylase (n-C12:0) (rxn09197), EC 4.1.1.65
   2 H+ + phosphatidylserine didodecanoyl ⇌ CO2 + phosphatidylethanolamine didodecanoyl  (cytosol)

313. Phosphatidylserine decarboxylase (n-C14:0) (rxn09198), EC 4.1.1.65
   2 H+ + phosphatidylserine ditetradecanoyl ⇌ CO2 + phosphatidylethanolamine ditetradecanoyl  (cytosol)

314. Phosphatidylserine decarboxylase (n-C14:1) (rxn09199), EC 4.1.1.65
   2 H+ + phosphatidylserine ditetradec-7-enoyl ⇌ CO2 + phosphatidylethanolamine ditetradec-7-enoyl  (cytosol)

315. Phosphatidylserine decarboxylase (n-C16:0) (rxn09200), EC 4.1.1.65
   2 H+ + phosphatidylserine dihexadecanoyl ⇌ CO2 + phosphatidylethanolamine dihexadecanoyl  (cytosol)

316. Phosphatidylserine decarboxylase (n-C16:1) (rxn09201), EC 4.1.1.65
   2 H+ + phosphatidylserine dihexadec-9-enoyl ⇌ CO2 + phosphatidylethanolamine dihexadec-9enoyl  (cytosol)

317. Phosphatidylserine decarboxylase (n-C18:0) (rxn09202), EC 4.1.1.65
   2 H+ + phosphatidylserine dioctadecanoyl ⇌ CO2 + phosphatidylethanolamine dioctadecanoyl  (cytosol)

318. Phosphatidylserine decarboxylase (n-C18:1) (rxn09203), EC 4.1.1.65
   2 H+ + phosphatidylserine dioctadec-11-enoyl ⇌ CO2 + phosphatidylethanolamine dioctadec-11-enoyl  (cytosol)

319. UDP-N-acetyl-D-glucosamine pyrophosphohydrolase (periplasm) (rxn09341), EC 3.6.1.45
   H2O + UDP-N-acetylglucosamine → UMP + N-Acetyl-D-glucosamine1-phosphate  (cytosol)

320. UDPgalactose pyrophosphohydrolase (rxn09348), EC 3.6.1.45
   H2O + UDP-galactose → UMP + D-Galactose 1-phosphate  (cytosol)

321. UDP-D-glucuronate pyrophosphohydrolase (periplasm) (rxn09355), EC 3.6.1.45
   H2O + UDPglucuronate → UMP + D-Glucuronate 1-phosphate  (cytosol)

322. 1,4-alpha-glucan branching enzyme (rxn09399), EC 2.4.1.18
   Amylose ⇌ Glycogen  (cytosol)

323. cpd00155 phosphorylase (rxn05740), EC 2.4.1.1
   Phosphate + H+ + Glycogen ⇌ Glucose-1-phosphate + glycogen(n-1)  (cytosol)

324. glycogen phosphorylase (rxn10363), EC 2.4.1.1
   Phosphate + H+ + branching glycogen ⇌ Glucose-1-phosphate + glycogen(n-1)branch  (cytosol)

325. glycogen synthase (ADPGlc) (rxn08615), EC 2.4.1.21
   ADPglucose + glycogen(n-1) ⇌ ADP + Glycogen  (cytosol)

326. 1,4-alpha-glucan branching enzyme (glycogen -> bglycogen) (rxn08605), EC 2.4.1.18
   Glycogen ⇌ branching glycogen  (cytosol)

327. glutamate-5-semialdehyde dehydrogenase (rxn09412), EC 1.2.1.41
   NADH + L-Glutamyl 5-phosphate ⇌ NAD + Phosphate + L-Glutamate5-semialdehyde  (cytosol)

328. fatty-acid--CoA ligase (n-C26:0), peroxisomal (rxn09445), EC 6.2.1.3
   ATP + CoA + H+ + hexacosanoate → PPi + AMP + Hexacosanoyl-CoA  (cytosol)

329. fatty-acid--CoA ligase (n-C24:0), peroxisomal (rxn09446), EC 6.2.1.3
   ATP + CoA + H+ + tetracosanoate → PPi + AMP + Lignoceroyl-CoA  (cytosol)

330. fatty-acid--CoA ligase (octadecynoate) (rxn09447), EC 6.2.1.3
   ATP + CoA + H+ + octadecynoate → PPi + AMP + Octadecynoyl-CoA  (cytosol)

331. 3-hydroxyacyl-CoA dehydratase (3-hydroxyhexacosyl-CoA), peroxisomal (rxn09473), EC 4.2.1.17
   H2O + trans-Hexacos-2-enoyl-CoA ⇌ (S)-3-Hydroxyhexacosyl-CoA  (cytosol)

332. glycine-cleavage complex (lipoamide), mitochondrial (rxn09499), EC 1.4.4.2
   Glycine + H+ + Lipoamide ⇌ CO2 + S-aminomethyldihydrolipoamide  (cytosol)

333. NADH dehydrogenase, mitochondrial (rxn09523), EC 1.6.99.3
   NADH + H+ + Ubiquinone-6 → NAD + Ubiquinol-6  (cytosol)

334. mevalonate kinase (gtp) (rxn09615), EC 2.7.1.36
   GTP + Mevalonic acid → GDP + 5-phosphomevalonate  (cytosol)

335. dihydroxy-acid dehydratase (2,3-dihydroxy-3-methylpentanoate) (rxn09889), EC 4.2.1.9
   2,3-Dihydroxy-3-methylvalerate → H2O + (R)-2-Oxo-3-methylpentanoate  (cytosol)

336. alpha-amylase (rxn09952), EC 3.2.1.1
   Starch ⇌ Dextrin  (cytosol)

337. Salicin 6-phosphate glucohydrolase (rxn09992), EC 3.2.1.86
   H2O + Salicin-6P → D-glucose-6-phosphate + Saligenin  (cytosol)

338. xylan 1,4-beta-xylosidase (rxn09995), EC 3.2.1.37
   H2O + 1,4-beta-D-Xylan ⇌ Xylose  (cytosol)

339. fatty-acid--CoA ligase (Iso-C16:1) (rxn10019), EC 6.2.1.3
   ATP + CoA + Fatty acid (Iso-C16:1) → PPi + AMP + Iso-C16:1 CoA  (cytosol)

340. fatty-acid--CoA ligase (anteiso-C17:1) (rxn10020), EC 6.2.1.3
   ATP + CoA + Fatty acid (Anteiso-C17:1) → PPi + AMP + Anteiso-C17:1 CoA  (cytosol)

341. fatty-acid--CoA ligase (Iso-C17:1) (rxn10021), EC 6.2.1.3
   ATP + CoA + Fatty acid (Iso-C17:1) → PPi + AMP + Iso-C17:1 CoA  (cytosol)

342. dCMP deaminase (CMP) (rxn10054), EC 3.5.4.12
   H2O + CMP + H+ → NH3 + UMP  (cytosol)

343. NAD kinase (GTP) (rxn10056), EC 2.7.1.23
   NAD + GTP → NADP + GDP  (cytosol)

344. NAD kinase (dGTP) (rxn10058), EC 2.7.1.23
   NAD + dGTP → NADP + dGDP  (cytosol)

345. NAD kinase (dTTP) (rxn10060), EC 2.7.1.23
   NAD + TTP → NADP + dTDP  (cytosol)

346. cob(I)alamin adenosyltransferase (rxn10091), EC 2.5.1.17
   H2O + ATP + Cbl ⇌ Phosphate + PPi + Calomide  (cytosol)

347. Phosphatidylserine decarboxylase (Ecoli) (rxn10110), EC 4.1.1.65
   H+ + phosphatidylserine (Ecoli) → CO2 + Phosphatidylethanolamine (Ecoli)  (cytosol)

348. CDP-glycerol:poly(glycerophosphate) glycerophosphotransferase (rxn10192), EC 2.7.8.12
   45 CDPglycerol + N-Acetyl-beta-D-mannosaminyl-1,4-N-acetyl-D- glucosaminyldiphosphoundecaprenol → 45 CMP + Prenol-45n teichoic acid  (cytosol)

349. isoheptadecanoyl-phosphatidylserine decarboxylase (rxn10232), EC 4.1.1.65
   CO2 + Diisoheptadecanoylphosphatidylethanolamine → 2 H+ + Diisoheptadecanoylphosphatidylserine  (cytosol)

350. anteisoheptadecanoyl-phosphatidylserine decarboxylase (rxn10233), EC 4.1.1.65
   CO2 + Dianteisoheptadecanoylphosphatidylethanolamine → 2 H+ + Dianteisoheptadecanoylphosphatidylserine  (cytosol)

351. isotetradecanoyl-phosphatidylserine decarboxylase (rxn10234), EC 4.1.1.65
   CO2 + Diisotetradecanoylphosphatidylethanolamine → 2 H+ + Diisotetradecanoylphosphatidylserine  (cytosol)

352. isopentadecanoyl-phosphatidylserine decarboxylase (rxn10235), EC 4.1.1.65
   CO2 + Diisopentadecanoylphosphatidylethanolamine → 2 H+ + Diisopentadecanoylphosphatidylserine  (cytosol)

353. anteisopentadecanoyl-phosphatidylserine decarboxylase (rxn10236), EC 4.1.1.65
   CO2 + Dianteisopentadecanoylphosphatidylethanolamine → 2 H+ + Dianteisopentadecanoylphosphatidylserine  (cytosol)

354. isohexadecanoyl-phosphatidylserine decarboxylase (rxn10237), EC 4.1.1.65
   CO2 + Diisohexadecanoylphosphatidylethanolamine → 2 H+ + Diisohexadecanoylphosphatidylserine  (cytosol)

355. isoheptadecanoyl-Diacylglycerol kinase (rxn10253), EC 2.7.1.107
   ATP + 1,2-Diisoheptadecanoyl-sn-glycerol → ADP + 1,2-diisoheptadecanoyl-sn-glycerol 3-phosphate  (cytosol)

356. anteisoheptadecanoyl-Diacylglycerol kinase (rxn10254), EC 2.7.1.107
   ATP + 1,2-Dianteisoheptadecanoyl-sn-glycerol → ADP + 1,2-dianteisoheptadecanoyl-sn-glycerol 3-phosphate  (cytosol)

357. isotetradecanoyl-Diacylglycerol kinase (rxn10255), EC 2.7.1.107
   ATP + 1,2-Diisotetradecanoyl-sn-glycerol → ADP + 1,2-diisotetradecanoyl-sn-glycerol 3-phosphate  (cytosol)

358. isopentadecanoyl-Diacylglycerol kinase (rxn10256), EC 2.7.1.107
   ATP + 1,2-Diisopentadecanoyl-sn-glycerol → ADP + 1,2-diisopentadecanoyl-sn-glycerol 3-phosphate  (cytosol)

359. anteisopentadecanoyl-Diacylglycerol kinase (rxn10257), EC 2.7.1.107
   ATP + 1,2-Dianteisopentadecanoyl-sn-glycerol → ADP + 1,2-dianteisopentadecanoyl-sn-glycerol 3-phosphate  (cytosol)

360. isohexadecanoyl-Diacylglycerol kinase (rxn10258), EC 2.7.1.107
   ATP + 1,2-Diisohexadecanoyl-sn-glycerol → ADP + 1,2-diisohexadecanoyl-sn-glycerol 3-phosphate  (cytosol)

361. palmitoyl-lipoteichoic acid synthesis (n=24), linked, unsubstituted (rxn10289), EC 2.7.8.12
   24 CDPglycerol + Diglucosyl-1,2 dipalmitoylglycerol → 24 CMP + Palmitoyllipoteichoic acid (n=24), linked, unsubstituted  (cytosol)

362. myristoyl-lipoteichoic acid synthesis (n=24), linked, unsubstituted (rxn10290), EC 2.7.8.12
   24 CDPglycerol + Diglucosyl-1,2 dimyristoylglycerol → 24 CMP + Myristoyllipoteichoic acid (n=24), linked, unsubstituted  (cytosol)

363. stearoyl-lipoteichoic acid synthesis (n=24), linked, unsubstituted (rxn10291), EC 2.7.8.12
   24 CDPglycerol + Diglucosyl-1,2 distearoylglycerol → 24 CMP + Stearoyllipoteichoic acid (n=24), linked, unsubstituted  (cytosol)

364. isoheptadecanoyl-lipoteichoic acid synthesis (n=24), linked, unsubstituted (rxn10292), EC 2.7.8.12
   24 CDPglycerol + Diglucosyl-1,2 diisoheptadecanoylglycerol → 24 CMP + Isoheptadecanoyllipoteichoic acid (n=24), linked, unsubstituted  (cytosol)

365. anteisoheptadecanoyl-lipoteichoic acid synthesis (n=24), linked, unsubstituted (rxn10293), EC 2.7.8.12
   24 CDPglycerol + Diglucosyl-1,2 dianteisoheptadecanoylglycerol → 24 CMP + Anteisoheptadecanoyllipoteichoic acid (n=24), linked, unsubstituted  (cytosol)

366. isotetradecanoyl-lipoteichoic acid synthesis (n=24), linked, unsubstituted (rxn10294), EC 2.7.8.12
   24 CDPglycerol + Diglucosyl-1,2 diisotetradecanoylglycerol → 24 CMP + Isotetradecanoyllipoteichoic acid (n=24), linked, unsubstituted  (cytosol)

367. isopentadecanoyl-lipoteichoic acid synthesis (n=24), linked, unsubstituted (rxn10295), EC 2.7.8.12
   24 CDPglycerol + Diglucosyl-1,2 diisopentadecanoylglycerol → 24 CMP + Isopentadecanoyllipoteichoic acid (n=24), linked, unsubstituted  (cytosol)

368. anteisopentadecanoyl-lipoteichoic acid synthesis (n=24), linked, unsubstituted (rxn10296), EC 2.7.8.12
   24 CDPglycerol + Diglucosyl-1,2 dianteisopentadecanoylglycerol → 24 CMP + Anteisopentadecanoyllipoteichoic acid (n=24), linked, unsubstituted  (cytosol)

369. isohexadecanoyl-lipoteichoic acid synthesis (n=24), linked, unsubstituted (rxn10297), EC 2.7.8.12
   24 CDPglycerol + Diglucosyl-1,2 diisohexadecanoylglycerol → 24 CMP + Isohexadecanoyllipoteichoic acid (n=24), linked, unsubstituted  (cytosol)

370. fatty-acid--CoA ligase (Iso-C14:0) (rxn10404), EC 6.2.1.3
   ATP + CoA + H+ + fa1 → PPi + AMP + Iso-C14:0 CoA  (cytosol)

371. fatty-acid--CoA ligase (anteiso-C15:0) (rxn10405), EC 6.2.1.3
   ATP + CoA + H+ + fa4 → PPi + AMP + Anteiso-C15:0 CoA  (cytosol)

372. fatty-acid--CoA ligase (Iso-C15:0) (rxn10406), EC 6.2.1.3
   ATP + CoA + H+ + fa3 → PPi + AMP + Iso-C15:0 CoA  (cytosol)

373. fatty-acid--CoA ligase (Iso-C16:0) (rxn10407), EC 6.2.1.3
   ATP + CoA + H+ + fa6 → PPi + AMP + Iso-C16:0 CoA  (cytosol)

374. fatty-acid--CoA ligase (anteiso-C17:0) (rxn10408), EC 6.2.1.3
   ATP + CoA + H+ + fa12 → PPi + AMP + Anteiso-C17:0 CoA  (cytosol)

375. fatty-acid--CoA ligase (Iso-C17:0) (rxn10409), EC 6.2.1.3
   ATP + CoA + H+ + fa11 → PPi + AMP + Iso-C17:0 CoA  (cytosol)

376. Ferrochelatase (rxn10790)
   Protoporphyrin + Iron(II) mycobactin T ⇌ Heme + 2 H+ + mycobactin T  (cytosol)

377. ferrochelatase (rxn12218)
   Fe2+ + Protoporphyrin ⇌ Heme + 2 H+  (cytosol)

378. Mycobactin Fe transfer (rxn10798)
   Iron(II) mycobactin T ⇌ Fe2+ + mycobactin T  (cytosol)

379. S-Adenosyl-L-methionine:tRNA (guanine-N1-)-methyltransferase (rxn11548), EC 2.1.1.31
   S-Adenosyl-L-methionine + tRNA guanine → S-Adenosyl-homocysteine + H+ + tRNA containing N1-methylguanine  (cytosol)

380. S-Adenosyl-L-methionine:tRNA (guanine-N7-)-methyltransferase (rxn11550), EC 2.1.1.33
   S-Adenosyl-L-methionine + tRNA guanine → S-Adenosyl-homocysteine + tRNA containing N7-methylguanine  (cytosol)

381. S-Adenosyl-L-methionine:tRNA (guanosine-2'-O-)-methyltransferase (rxn11564), EC 2.1.1.34
   S-Adenosyl-L-methionine + tRNA guanine → S-Adenosyl-homocysteine + H+ + tRNA containing 2'-O-methylguanosine  (cytosol)

382. rxn11599, EC 3.5.2.6
   H2O + Penicillin G → H+ + Benzylpenicilloic acid  (cytosol)

383. 4-(phosphonooxy)threonine:NAD oxidoreductase (rxn11663), EC 1.1.1.262
   NAD + 4-(Phosphonooxy)-threonine ⇌ NADH + CO2 + 3-Amino-2-oxopropyl phosphate  (cytosol)

384. adenine phosphoribosyltransferase (rxn12778), EC 2.4.2.7
   PPi + AICAR ⇌ PRPP + C04051  (cytosol)

385. 3-Hydroxybutyryl-CoA-hydratase (rxn13420)
   H2O + Crotonyl-CoA ⇌ 3-Hydroxybutyryl-CoA  (cytosol)

386. 3-Hydroxybutyryl-CoA-reductase (rxn13421)
   NAD + 3-Hydroxybutyryl-CoA ⇌ NADH + H+ + Acetoacetyl-CoA  (cytosol)

387. ferredoxin-NADP reductase (rxn13705), EC 1.18.1.2
   NADP + H+ + ferrodoxin (reduced form 4:2) ⇌ NADPH + ferrodoxin (oxidized form 4:2)  (cytosol)

388. NADH dehydrogenase (methylmenaquinone7 & no proton) (rxn13728), EC 1.6.99.3
   NADH + H+ + methylmenaquinone 7 → NAD + methymenaquinol 7  (cytosol)

389. proline oxidase (rxn13741), EC 1.5.1.2
   L-Proline + Ubiquinone-8 → H+ + 1-Pyrroline-5-carboxylate + Ubiquinol-8  (cytosol)

390. Spermidine dehydrogenase (rxn13906)
   4-Aminobutanal + 1,3-Propanediamine + FADH2 → H2O + FAD + Spermidine  (cytosol)

391. Peptidoglycan subunit synthesis (rxn13936)
   2 Undecaprenyl-diphospho-N-acetylmuramoyl--N-acetylglucosamine-L-ala-D-glu-meso-2-6-diaminopimeloyl-D-ala-D-ala → 2 H+ + 2 Bactoprenyl diphosphate + two linked disacharide pentapeptide murein units (uncrosslinked, middle of chain)  (cytosol)

392. [enzyme]-S-sulfanylcysteine:tRNA-uridine sulfurtransferase(ATP-hydrolysing) (rxn14132), EC 2.8.1.4
   ATP + tRNA uridine + C15812 ⇌ PPi + AMP + C15811 + tRNA containing s2U  (cytosol)

393. 3,4-dihydroxy-L-phenylalanine:oxygen 4,5-oxidoreductase(decyclizing) (rxn14235), EC 1.13.11.-
   O2 + L-Dopa → 4,5-seco-Dopa  (cytosol)

394. ATP:[protein]-L-tyrosine O-phosphotransferase (receptor-type) (rxn06181), EC 2.7.10.1, 2.7.10.2, 2.7.12.1, 2.7.12.2
   ATP + Protein tyrosine → ADP + Protein tyrosine phosphate  (cytosol)

395. Protein-tyrosine-phosphate phosphohydrolase (rxn06182), EC 3.1.3.48
   H2O + Protein tyrosine phosphate → Phosphate + H+ + Protein tyrosine  (cytosol)